Lactobacillus sp. HMSC073D04 (Tjmoutinho/Lactobacillus): Atrazine degradation
Organism: Lactobacillus sp. HMSC073D04
4 reactions and 2 genes.
The model file names no subsystems; reactions are grouped by the subsystem or pathway that their identifiers have in BiGG, VMH, KEGG or MetaCyc, so a group may be only a fragment of its pathway.

reaction | equation | compartment | EC | gene rule | PMID
rxn04779_c: rxn04779 | H2O + H+ + Cyromazine ⇌ NH3 + N-Cyclopropylammeline | cytosol | 3.5.4.- | 1739528_._3_._peg_._1733 | -
rxn04780_c: rxn04780 | H2O + H+ + N-Cyclopropylammeline ⇌ NH3 + N-Cyclopropylammelide | cytosol | 3.5.4.- | 1739528_._3_._peg_._1733 | -
rxn04781_c: rxn04781 | H2O + H+ + N-Cyclopropylammelide ⇌ Cyanuric acid + Cyclopropylamine | cytosol | 3.5.4.- | 1739528_._3_._peg_._1733 | -
rxn03849_c: biuret amidohydrolase | H2O + Biuret ⇌ NH3 + Allophanate | cytosol | 3.5.1.84 | 1739528_._3_._peg_._2541 | -